BiGGr 562_13755: Transport, Inner Membrane (part 2 of 2)
Organism: Escherichia coli (genome 562.13755)
301 reactions and 273 genes.
The model file names no subsystems; reactions are grouped by the subsystem or pathway that their identifiers have in BiGG, VMH, KEGG or MetaCyc, so a group may be only a fragment of its pathway.

160. Na+/myo-inositol symporter (periplasm)
   myo-inositol [periplasm] + sodium(1+) [periplasm] => myo-inositol [cytosol] + sodium(1+) [cytosol]
   Genes: LKEBDBAN_03114

161. L-methionine R-oxide transport via ABC system (periplasm)
   ATP(4-) [cytosol] + H2O [cytosol] + L-methionine (R)-S-oxide [periplasm] => ADP(3-) [cytosol] + hydron [cytosol] + L-methionine (R)-S-oxide [cytosol] + phosphate [cytosol]

162. methanesulfonate transport via ABC system (periplasm)
   ATP(4-) [cytosol] + H2O [cytosol] + methanesulfonate [periplasm] => ADP(3-) [cytosol] + hydron [cytosol] + methanesulfonate [cytosol] + phosphate [cytosol]
   Genes: LKEBDBAN_00291 and LKEBDBAN_00294 and LKEBDBAN_00292

163. maltose transport via ABC system (periplasm), EC 3.6.3.19
   ATP(4-) [cytosol] + H2O [cytosol] + maltose [periplasm] => ADP(3-) [cytosol] + hydron [cytosol] + maltose [cytosol] + phosphate [cytosol]
   Genes: LKEBDBAN_03495 and LKEBDBAN_03497 and LKEBDBAN_03494 and LKEBDBAN_03496

164. Mannose-6-phosphate transport via phosphate antiport (periplasm)
   alpha-D-mannose 6-phosphate(2-) [periplasm] + 2 phosphate [cytosol] => alpha-D-mannose 6-phosphate(2-) [cytosol] + 2 phosphate [periplasm]
   Genes: LKEBDBAN_03101

165. 2-O-alpha-mannosyl-D-glycerate transport via PEP:Pyr PTS (periplasm)
   2-(alpha-D-mannosyl)-D-glycerate [periplasm] + phosphonatoenolpyruvate [cytosol] => 2-O-(6-phospho-alpha-D-mannosyl)-D-glycerate [cytosol] + pyruvate [cytosol]
   Genes: LKEBDBAN_01771 and LKEBDBAN_00025 and LKEBDBAN_01772

166. Cobinamide transport via ABC system (uptake, periplasm), EC 3.6.3.33
   ATP(4-) [cytosol] + cobinamide [periplasm] + H2O [cytosol] => ADP(3-) [cytosol] + cobinamide [cytosol] + hydron [cytosol] + phosphate [cytosol]
   Genes: LKEBDBAN_01044 and LKEBDBAN_04005 and LKEBDBAN_01042

167. mannitol transport via PEP:Pyr PTS (periplasm)
   D-mannitol [periplasm] + phosphonatoenolpyruvate [cytosol] => D-mannitol 1-phosphate(2-) [cytosol] + pyruvate [cytosol]
   Genes: (LKEBDBAN_01771 and LKEBDBAN_03014 and LKEBDBAN_01772) or (LKEBDBAN_01771 and LKEBDBAN_02337 and LKEBDBAN_02336 and LKEBDBAN_01772) or (LKEBDBAN_01771 and LKEBDBAN_02094 and LKEBDBAN_02092 and LKEBDBAN_02093 and LKEBDBAN_01772)

168. NMN permease (periplasm)
   NMN(-) [periplasm] => NMN(-) [cytosol]
   Genes: LKEBDBAN_00046

169. Pantothenate sodium symporter (periplasm)
   sodium(1+) [periplasm] + (R)-pantothenate [periplasm] => sodium(1+) [cytosol] + (R)-pantothenate [cytosol]
   Genes: LKEBDBAN_02670

170. L-proline transport via ABC system (periplasm)
   ATP(4-) [cytosol] + H2O [cytosol] + L-proline [periplasm] => ADP(3-) [cytosol] + hydron [cytosol] + phosphate [cytosol] + L-proline [cytosol]
   Genes: LKEBDBAN_02070 and LKEBDBAN_02071 and LKEBDBAN_02072

171. Na+/Proline-L symporter (periplasm)
   sodium(1+) [periplasm] + L-proline [periplasm] => sodium(1+) [cytosol] + L-proline [cytosol]
   Genes: LKEBDBAN_00374

172. putrescine transport via ABC system (periplasm), EC 3.6.3.31
   ATP(4-) [cytosol] + H2O [cytosol] + 1,4-butanediammonium [periplasm] => ADP(3-) [cytosol] + hydron [cytosol] + phosphate [cytosol] + 1,4-butanediammonium [cytosol]
   Genes: (LKEBDBAN_00197 and LKEBDBAN_00198 and LKEBDBAN_00200 and LKEBDBAN_00199) or (LKEBDBAN_00787 and LKEBDBAN_00791 and LKEBDBAN_00790 and LKEBDBAN_00792) or (LKEBDBAN_00479 and LKEBDBAN_00480 and LKEBDBAN_00478 and LKEBDBAN_00477)

173. Adenosylcobalamin transport via ABC system (periplasm)
   cobamamide [periplasm] + ATP(4-) [cytosol] + H2O [cytosol] => cobamamide [cytosol] + ADP(3-) [cytosol] + hydron [cytosol] + phosphate [cytosol]
   Genes: LKEBDBAN_01042 and LKEBDBAN_04005 and LKEBDBAN_01044

174. L-carnitine transport via ABC system (periplasm)
   ATP(4-) [cytosol] + (R)-carnitine [periplasm] + H2O [cytosol] => ADP(3-) [cytosol] + (R)-carnitine [cytosol] + hydron [cytosol] + phosphate [cytosol]
   Genes: LKEBDBAN_02072 and LKEBDBAN_02070 and LKEBDBAN_02071

175. crotonobetaine transport via ABC system (periplasm)
   ATP(4-) [cytosol] + (E)-4-(trimethylammonio)but-2-enoate [periplasm] + H2O [cytosol] => ADP(3-) [cytosol] + (E)-4-(trimethylammonio)but-2-enoate [cytosol] + hydron [cytosol] + phosphate [cytosol]
   Genes: LKEBDBAN_02071 and LKEBDBAN_02070 and LKEBDBAN_02072

176. D-ribose transport via ABC system (periplasm), EC 3.6.3.17
   ATP(4-) [cytosol] + H2O [cytosol] + D-ribofuranose [periplasm] => ADP(3-) [cytosol] + hydron [cytosol] + phosphate [cytosol] + D-ribofuranose [cytosol]
   Genes: (LKEBDBAN_03698 and LKEBDBAN_03696 and LKEBDBAN_03697 and LKEBDBAN_03699) or (LKEBDBAN_03187 and LKEBDBAN_03188 and LKEBDBAN_03186 and LKEBDBAN_03185)

177. Glycerol-3-phosphate : phosphate antiporter (periplasm)
   sn-glycerol 3-phosphate(2-) [periplasm] + phosphate [cytosol] => sn-glycerol 3-phosphate(2-) [cytosol] + phosphate [periplasm]
   Genes: LKEBDBAN_01616

178. glycolate transport via sodium symport (periplasm)
   glycolate [periplasm] + sodium(1+) [periplasm] => glycolate [cytosol] + sodium(1+) [cytosol]
   Genes: LKEBDBAN_03535

179. glycerol transport via channel (periplasm)
   glycerol [cytosol] <=> glycerol [periplasm]
   Genes: LKEBDBAN_03377

180. H2O transport via diffusion (periplasm)
   H2O [periplasm] <=> H2O [cytosol]
   Genes: LKEBDBAN_00218

181. L-glutamine transport via ABC system (periplasm), EC 3.6.3.21
   ATP(4-) [cytosol] + L-glutamine [periplasm] + H2O [cytosol] => ADP(3-) [cytosol] + L-glutamine [cytosol] + hydron [cytosol] + phosphate [cytosol]
   Genes: LKEBDBAN_00109 and LKEBDBAN_00107 and LKEBDBAN_00108

182. L-glutamate transport via ABC system (periplasm), EC 3.6.3.21
   ATP(4-) [cytosol] + L-glutamate(1-) [periplasm] + H2O [cytosol] => ADP(3-) [cytosol] + L-glutamate(1-) [cytosol] + hydron [cytosol] + phosphate [cytosol]
   Genes: LKEBDBAN_04527 and LKEBDBAN_04529 and LKEBDBAN_04528 and LKEBDBAN_04526

183. L-histidine transport via ABC system (periplasm), EC 3.6.3.21
   ATP(4-) [cytosol] + H2O [cytosol] + L-histidine zwitterion [periplasm] => ADP(3-) [cytosol] + hydron [cytosol] + L-histidine zwitterion [cytosol] + phosphate [cytosol]
   Genes: LKEBDBAN_01677 and LKEBDBAN_01676 and LKEBDBAN_01678 and LKEBDBAN_01679

184. Na+/glutamate symport (periplasm)
   L-glutamate(1-) [periplasm] + sodium(1+) [periplasm] => L-glutamate(1-) [cytosol] + sodium(1+) [cytosol]
   Genes: LKEBDBAN_03087

185. Glyceraldehyde facilitated diffusion (periplasm)
   D-glyceraldehyde [periplasm] <=> D-glyceraldehyde [cytosol]
   Genes: LKEBDBAN_03377

186. D-glucose transport via PEP:Pyr PTS (periplasm)
   D-glucopyranose [periplasm] + phosphonatoenolpyruvate [cytosol] => D-glucopyranose 6-phosphate(2-) [cytosol] + pyruvate [cytosol]
   Genes: (LKEBDBAN_00952 and LKEBDBAN_01771 and LKEBDBAN_01773 and LKEBDBAN_01772) or (LKEBDBAN_00455 and LKEBDBAN_01772 and LKEBDBAN_01771 and LKEBDBAN_01773) or (LKEBDBAN_01147 and LKEBDBAN_01771 and LKEBDBAN_01146 and LKEBDBAN_01145 and LKEBDBAN_01772)

187. Urea transport via facilitate diffusion (periplasm)
   carbamimidic acid [periplasm] <=> carbamimidic acid [cytosol]
   Genes: LKEBDBAN_03377

188. sn-Glycerol 3-phosphate transport via ABC system (periplasm), EC 3.6.3.20
   ATP(4-) [cytosol] + sn-glycerol 3-phosphate(2-) [periplasm] + H2O [cytosol] => ADP(3-) [cytosol] + sn-glycerol 3-phosphate(2-) [cytosol] + hydron [cytosol] + phosphate [cytosol]
   Genes: LKEBDBAN_02854 and LKEBDBAN_02853 and LKEBDBAN_02855 and LKEBDBAN_02852

189. D-galactose transport via ABC system (periplasm), EC 3.6.3.17
   ATP(4-) [cytosol] + alpha-D-galactose [periplasm] + H2O [cytosol] => ADP(3-) [cytosol] + alpha-D-galactose [cytosol] + hydron [cytosol] + phosphate [cytosol]
   Genes: (LKEBDBAN_01530 and LKEBDBAN_01531 and LKEBDBAN_01532) or (LKEBDBAN_03696 and LKEBDBAN_03698 and LKEBDBAN_03697 and LKEBDBAN_03699)

190. arsenite efflux via ATP hydrolysis (periplasm), EC 3.6.3.16
   arsenite(3-) [cytosol] + ATP(4-) [cytosol] + H2O [cytosol] => ADP(3-) [cytosol] + arsenite(3-) [periplasm] + hydron [cytosol] + phosphate [cytosol]
   Genes: LKEBDBAN_02905

191. cellobiose transport via PEP:Pyr PTS
   cellobiose [extracellular space] + phosphonatoenolpyruvate [cytosol] => 6-phosphonato-beta-D-glucosyl-(1->4)-D-glucose(2-) [cytosol] + pyruvate [cytosol]
   Genes: (LKEBDBAN_02105 and LKEBDBAN_01772 and LKEBDBAN_01771) or (LKEBDBAN_01772 and LKEBDBAN_01072 and LKEBDBAN_01071 and LKEBDBAN_01070 and LKEBDBAN_01771)

192. D-mannose transport via PEP:Pyr PTS (periplasm)
   D-mannopyranose [periplasm] + phosphonatoenolpyruvate [cytosol] => alpha-D-mannose 6-phosphate(2-) [cytosol] + pyruvate [cytosol]
   Genes: LKEBDBAN_01147 and LKEBDBAN_01146 and LKEBDBAN_01145 and LKEBDBAN_01772 and LKEBDBAN_01771

193. maltose transport via PEP:Pyr PTS (periplasm)
   maltose [periplasm] + phosphonatoenolpyruvate [cytosol] => alpha-maltose 6'-phosphate(2-) [cytosol] + pyruvate [cytosol]
   Genes: LKEBDBAN_00952 and LKEBDBAN_01773 and LKEBDBAN_01771 and LKEBDBAN_01772

194. D-cysteine uptake via ABC system (periplasm)
   ATP(4-) [cytosol] + D-cysteine zwitterion [periplasm] + H2O [cytosol] => ADP(3-) [cytosol] + D-cysteine zwitterion [cytosol] + hydron [cytosol] + phosphate [cytosol]

195. D-glucose transport via ABC system (periplasm), EC 3.6.3.17
   ATP(4-) [cytosol] + D-glucopyranose [periplasm] + H2O [cytosol] => ADP(3-) [cytosol] + D-glucopyranose [cytosol] + hydron [cytosol] + phosphate [cytosol]
   Genes: LKEBDBAN_01531 and LKEBDBAN_01530 and LKEBDBAN_01532

196. O-Acetyl-L-serine export via facilitated transport
   O-acetyl-L-serine [cytosol] => O-acetyl-L-serine [periplasm]
   Genes: LKEBDBAN_01932 or LKEBDBAN_00897

197. sn-glycerol-3-phosphoglycerol transport via ABC system (periplasm)
   ATP(4-) [cytosol] + sn-glycero-3-phosphoglycerol(1-) [periplasm] + H2O [cytosol] => ADP(3-) [cytosol] + sn-glycero-3-phosphoglycerol(1-) [cytosol] + hydron [cytosol] + phosphate [cytosol]
   Genes: LKEBDBAN_02852 and LKEBDBAN_02853 and LKEBDBAN_02855 and LKEBDBAN_02854

198. sn-glycerol-3-phosphoethanolamine transport via ABC system (periplasm)
   ATP(4-) [cytosol] + 1-(sn-glycero-3-O-phosphonato)-1D-myo-inositol [periplasm] + H2O [cytosol] => ADP(3-) [cytosol] + 1-(sn-glycero-3-O-phosphonato)-1D-myo-inositol [cytosol] + hydron [cytosol] + phosphate [cytosol]
   Genes: LKEBDBAN_02852 and LKEBDBAN_02853 and LKEBDBAN_02855 and LKEBDBAN_02854

199. sn-glycerol-3-phosphoserine transport via ABC system (periplasm)
   ATP(4-) [cytosol] + sn-glycero-3-phosphoserine(1-) [periplasm] + H2O [cytosol] => ADP(3-) [cytosol] + sn-glycero-3-phosphoserine(1-) [cytosol] + hydron [cytosol] + phosphate [cytosol]
   Genes: LKEBDBAN_02852 and LKEBDBAN_02853 and LKEBDBAN_02855 and LKEBDBAN_02854

200. phosphatidate transport via ABC system (n-C16:0, periplasm)
   ATP(4-) [cytosol] + H2O [cytosol] + 1,2-dihexadecanoyl-sn-glycerol-3-phosphate(2-) [cytosol] => ADP(3-) [cytosol] + hydron [cytosol] + 1,2-dihexadecanoyl-sn-glycerol-3-phosphate(2-) [periplasm] + phosphate [cytosol]
   Genes: LKEBDBAN_00271

201. D-alanyl-D-alanine (DalaDala) transport via ABC system (periplasm)
   D-alanyl-D-alanine zwitterion [periplasm] + ATP(4-) [cytosol] + H2O [cytosol] => ADP(3-) [cytosol] + D-alanyl-D-alanine zwitterion [cytosol] + hydron [cytosol] + phosphate [cytosol]
   Genes: (LKEBDBAN_02952 and LKEBDBAN_02950 and LKEBDBAN_02951 and LKEBDBAN_02948 and LKEBDBAN_02949) or (LKEBDBAN_00842 and LKEBDBAN_00840 and LKEBDBAN_00837 and LKEBDBAN_00839 and LKEBDBAN_00838)

202. sn-glycerol-3-phosphoethanolamine transport via ABC system (periplasm)
   ATP(4-) [cytosol] + glycerophosphatidylethanolamine [periplasm] + H2O [cytosol] => ADP(3-) [cytosol] + glycerophosphatidylethanolamine [cytosol] + hydron [cytosol] + phosphate [cytosol]
   Genes: LKEBDBAN_02852 and LKEBDBAN_02853 and LKEBDBAN_02855 and LKEBDBAN_02854

203. sn-glycerol-3-phosphocholine transport via ABC system (periplasm)
   ATP(4-) [cytosol] + choline alfoscerate [periplasm] + H2O [cytosol] => ADP(3-) [cytosol] + choline alfoscerate [cytosol] + hydron [cytosol] + phosphate [cytosol]
   Genes: LKEBDBAN_02852 and LKEBDBAN_02853 and LKEBDBAN_02855 and LKEBDBAN_02854

204. 1,2 diacylglycerol transport via flipping (periplasm to cytoplasm, n-C14:1)
   1,2-di-(7Z-tetradecenoyl)-sn-glycerol [periplasm] => 1,2-di-(7Z-tetradecenoyl)-sn-glycerol [cytosol]

205. L-Prolinylglycine (Pro-Gly) transport via ABC system (periplasm)
   ATP(4-) [cytosol] + H2O [cytosol] + L-prolinylglycine zwitterion [periplasm] => ADP(3-) [cytosol] + hydron [cytosol] + phosphate [cytosol] + L-prolinylglycine zwitterion [cytosol]
   Genes: LKEBDBAN_02952 and LKEBDBAN_02950 and LKEBDBAN_02948 and LKEBDBAN_02949 and LKEBDBAN_02951

206. Fructose transport via PEP:Pyr PTS (f6p generating) (periplasm)
   beta-D-fructofuranose [periplasm] + phosphonatoenolpyruvate [cytosol] => beta-D-fructofuranose 6-phosphate(2-) [cytosol] + pyruvate [cytosol]
   Genes: LKEBDBAN_01146 and LKEBDBAN_01145 and LKEBDBAN_01772 and LKEBDBAN_01147 and LKEBDBAN_01771

207. Glucose-6-phosphate transport via phosphate antiport (periplasm)
   D-glucopyranose 6-phosphate(2-) [periplasm] + 2 phosphate [cytosol] => D-glucopyranose 6-phosphate(2-) [cytosol] + 2 phosphate [periplasm]
   Genes: LKEBDBAN_03101

208. (S)-Propane-1,2-diol facilitated transport (periplasm)
   (S)-propane-1,2-diol [periplasm] <=> (S)-propane-1,2-diol [cytosol]

209. D-glucosamine transport via PEP:Pyr PTS (periplasm)
   2-ammonio-2-deoxy-D-glucopyranose [periplasm] + phosphonatoenolpyruvate [cytosol] => alpha-D-glucosamine 6-phosphate(1-) [cytosol] + pyruvate [cytosol]
   Genes: LKEBDBAN_01771 and LKEBDBAN_01772 and LKEBDBAN_01147 and LKEBDBAN_01145 and LKEBDBAN_01146

210. (R)-Propane-1,2-diol facilitated transport (periplasm)
   (R)-propane-1,2-diol [periplasm] <=> (R)-propane-1,2-diol [cytosol]

211. KDO(2)-lipid IV A transport via ABC system (periplasm)
   ATP(4-) [cytosol] + H2O [cytosol] + (KDO)2-lipid IVA(6-) [cytosol] => ADP(3-) [cytosol] + hydron [cytosol] + (KDO)2-lipid IVA(6-) [periplasm] + phosphate [cytosol]
   Genes: LKEBDBAN_00271

212. Fructose-6-phosphate transport via phosphate antiport (periplasm)
   beta-D-fructofuranose 6-phosphate(2-) [periplasm] + 2 phosphate [cytosol] => beta-D-fructofuranose 6-phosphate(2-) [cytosol] + 2 phosphate [periplasm]
   Genes: LKEBDBAN_03101

213. propanal transport via channel (periplasm)
   propanal [cytosol] <=> propanal [periplasm]

214. D-Glucosamine 6-phosphate transport via phosphate antiport (periplasm)
   alpha-D-glucosamine 6-phosphate(1-) [periplasm] + 2 phosphate [cytosol] => alpha-D-glucosamine 6-phosphate(1-) [cytosol] + 2 phosphate [periplasm]
   Genes: LKEBDBAN_03101

215. phosphatidylethanolamine transport via ABC system (n-C16:0, periplasm)
   ATP(4-) [cytosol] + H2O [cytosol] + 1,2-dihexadecanoyl-sn-glycero-3-phosphoethanolamine zwitterion [cytosol] => ADP(3-) [cytosol] + hydron [cytosol] + 1,2-dihexadecanoyl-sn-glycero-3-phosphoethanolamine zwitterion [periplasm] + phosphate [cytosol]
   Genes: LKEBDBAN_00271

216. 1,2 diacylglycerol transport via flipping (periplasm to cytoplasm, n-C14:0)
   1,2 ditetradecanoylglycerol [periplasm] => 1,2 ditetradecanoylglycerol [cytosol]

217. 1,2 diacylglycerol transport via flipping (periplasm to cytoplasm, n-C16:0)
   1,2-dipalmitoyl-sn-glycerol [periplasm] => 1,2-dipalmitoyl-sn-glycerol [cytosol]

218. 1,2 diacylglycerol transport via flipping (periplasm to cytoplasm, n-C18:0)
   1,2-dioctadecanoyl-sn-glycerol [periplasm] => 1,2-dioctadecanoyl-sn-glycerol [cytosol]

219. phosphatidate transport via ABC system (n-C14:0, periplasm)
   ATP(4-) [cytosol] + H2O [cytosol] + 1,2-dimyrsitoylphosphatidate(2-) [cytosol] => ADP(3-) [cytosol] + hydron [cytosol] + 1,2-dimyrsitoylphosphatidate(2-) [periplasm] + phosphate [cytosol]
   Genes: LKEBDBAN_00271

220. 1,2 diacylglycerol transport via flipping (periplasm to cytoplasm, n-C12:0)
   1,2-dilauroyl-sn-glycerol [periplasm] => 1,2-dilauroyl-sn-glycerol [cytosol]

221. 2-Acyl-sn-glycero-3-phosphoethanolamine (n-C14:0) transporter via facilitated diffusion (periplasm)
   PE(0:0/14:0) [periplasm] => PE(0:0/14:0) [cytosol]
   Genes: LKEBDBAN_02224

222. 2-Acyl-sn-glycero-3-phosphoethanolamine (n-C16:0) transporter via facilitated diffusion (periplasm)
   2-hexadecanoyl-sn-glycero-3-phosphoethanolamine zwitterion [periplasm] => 2-hexadecanoyl-sn-glycero-3-phosphoethanolamine zwitterion [cytosol]
   Genes: LKEBDBAN_02224

223. 2-Acyl-sn-glycero-3-phosphoethanolamine (n-C18:0) transporter via facilitated diffusion (periplasm)
   2-octadecanoyl-sn-glycero-3-phosphoethanolamine [periplasm] => 2-octadecanoyl-sn-glycero-3-phosphoethanolamine [cytosol]
   Genes: LKEBDBAN_02224

224. phosphatidylethanolamine transport via ABC system (n-C18:0, periplasm)
   ATP(4-) [cytosol] + H2O [cytosol] + 1,2-distearoylphosphatidylethanolamine zwitterion [cytosol] => ADP(3-) [cytosol] + hydron [cytosol] + 1,2-distearoylphosphatidylethanolamine zwitterion [periplasm] + phosphate [cytosol]
   Genes: LKEBDBAN_00271

225. L-Cysteinylglycine (Cys-Gly) transport via ABC system (periplasm)
   ATP(4-) [cytosol] + L-cysteinylglycine zwitterion [periplasm] + H2O [cytosol] => ADP(3-) [cytosol] + L-cysteinylglycine zwitterion [cytosol] + hydron [cytosol] + phosphate [cytosol]
   Genes: LKEBDBAN_02952 and LKEBDBAN_02950 and LKEBDBAN_02951 and LKEBDBAN_02948 and LKEBDBAN_02949

226. 1,2 diacylglycerol transport via flipping (periplasm to cytoplasm, n-C16:1)
   1,2-di-palmitoleoyl-2-sn-glycerol [periplasm] => 1,2-di-palmitoleoyl-2-sn-glycerol [cytosol]

227. 1,2 diacylglycerol transport via flipping (periplasm to cytoplasm, n-C18:1)
   1,2-di-[(11Z)-octadecenoyl]glycerol [periplasm] => 1,2-di-[(11Z)-octadecenoyl]glycerol [cytosol]

228. Na+/Propionate symporter (periplasm)
   sodium(1+) [periplasm] + propionate [periplasm] => sodium(1+) [cytosol] + propionate [cytosol]
   Genes: LKEBDBAN_00374

229. D-xylonate reversible tranposrt (periplasm)
   D-xylonate [periplasm] <=> D-xylonate [cytosol]

230. 2-Deoxy-D-glucose transport via PEP:Pyr PTS (periplasm)
   2-deoxy-D-glucopyranose [periplasm] + phosphonatoenolpyruvate [cytosol] => 2-deoxy-D-glucopyranose 6-phosphate(2-) [cytosol] + pyruvate [cytosol]
   Genes: LKEBDBAN_01771 and LKEBDBAN_01145 and LKEBDBAN_01147 and LKEBDBAN_01772 and LKEBDBAN_01146

231. arbutin transport via PEP:Pyr PTS (periplasm)
   hydroquinone O-beta-D-glucopyranoside [periplasm] + phosphonatoenolpyruvate [cytosol] => arbutin 6-phosphate(2-) [cytosol] + pyruvate [cytosol]
   Genes: (LKEBDBAN_03155 and LKEBDBAN_01772 and LKEBDBAN_01771) or (LKEBDBAN_02105 and LKEBDBAN_01772 and LKEBDBAN_01771)

232. pyridoxal import
   pyridoxal [periplasm] => pyridoxal [cytosol]

233. Na+/ 2,3-Dioxo-L-gulonate symport (periplasm)
   2,3-diketogulonate [periplasm] + sodium(1+) [periplasm] => 2,3-diketogulonate [cytosol] + sodium(1+) [cytosol]
   Genes: LKEBDBAN_02985 and LKEBDBAN_02987 and LKEBDBAN_02986

234. pyridoxine import
   pyridoxine [periplasm] => pyridoxine [cytosol]

235. pyridoxamine import
   pyridoxaminium(1+) [periplasm] => pyridoxaminium(1+) [cytosol]

236. chitobiose transport via PEP:Pyr PTS (periplasm)
   N,N'-diacetylchitobiose [periplasm] + phosphonatoenolpyruvate [cytosol] => diacetylchitobiose-6'-phosphate(2-) [cytosol] + pyruvate [cytosol]
   Genes: LKEBDBAN_01072 and LKEBDBAN_01071 and LKEBDBAN_01070 and LKEBDBAN_01771 and LKEBDBAN_01772

237. F- efflux transport
   fluoride [cytosol] => fluoride [periplasm]
   Genes: LKEBDBAN_04499

238. 2,3-dihydroxypropane 1-sulfonate transporter
   3-sulfopropanediol(1-) [cytosol] => 3-sulfopropanediol(1-) [periplasm]
   Genes: LKEBDBAN_03319

239. sulfoquinovose transporter
   6-sulfo-alpha-D-quinovose(1-) [periplasm] => 6-sulfo-alpha-D-quinovose(1-) [cytosol]
   Genes: LKEBDBAN_03318

240. Quinate transport (periplasm)
   (-)-quinic acid [periplasm] <=> (-)-quinic acid [cytosol]

241. sn-Glycerol 2-phosphate transport via ABC system (periplasm)
   ATP(4-) [cytosol] + glycerol 2-phosphate(2-) [periplasm] + H2O [cytosol] => ADP(3-) [cytosol] + glycerol 2-phosphate(2-) [cytosol] + hydron [cytosol] + phosphate [cytosol]
   Genes: LKEBDBAN_02852 and LKEBDBAN_02855 and LKEBDBAN_02853 and LKEBDBAN_02854

242. cystine efflux transport
   L-cystine [cytosol] => L-cystine [periplasm]
   Genes: LKEBDBAN_03397

243. pseudouridine transport via permease
   pseudouridine [periplasm] => pseudouridine [cytosol]
   Genes: LKEBDBAN_01546

244. Methane Transport(periplasm)
   methane [cytosol] => methane [periplasm]

245. copper transport out via permease (no H+)
   copper(1+) [cytosol] => copper(1+) [periplasm]
   Genes: LKEBDBAN_02703 or LKEBDBAN_04304 or LKEBDBAN_00710 or LKEBDBAN_04449 or LKEBDBAN_03624 or LKEBDBAN_02322 or LKEBDBAN_00106

246. CO2 transporter via diffusion (periplasm)
   CO2 [periplasm] <=> CO2 [cytosol]
   Genes: none (spontaneous)

247. acetaldehyde reversible transport (periplasm)
   acetaldehyde [periplasm] <=> acetaldehyde [cytosol]
   Genes: none (spontaneous)

248. formaldehyde transport via diffusion (periplasm)
   formaldehyde [periplasm] <=> formaldehyde [cytosol]
   Genes: none (spontaneous)

249. h2s transport (periplasm)
   hydrogen sulfide [cytosol] => hydrogen sulfide [periplasm]
   Genes: none (spontaneous)

250. hydrogen transport diffusion (periplasm)
   dihydrogen [periplasm] <=> dihydrogen [cytosol]
   Genes: none (spontaneous)

251. Methanol reversible transport via diffusion (periplasm)
   methanol [periplasm] <=> methanol [cytosol]
   Genes: none (spontaneous)

252. ethanol reversible transport via diffusion (periplasm)
   ethanol [periplasm] <=> ethanol [cytosol]
   Genes: none (spontaneous)

253. Dimethyl sulfoxide transport via diffusion (periplasm)
   dimethyl sulfoxide [periplasm] <=> dimethyl sulfoxide [cytosol]
   Genes: none (spontaneous)

254. D-allose transport via ABC system (periplasm)
   aldehydo-D-allose [periplasm] + ATP(4-) [cytosol] + H2O [cytosol] => ADP(3-) [cytosol] + aldehydo-D-allose [cytosol] + hydron [cytosol] + phosphate [cytosol]
   Genes: GAP

255. Galactitol transport via PEP:Pyr PTS (periplasm)
   galactitol [periplasm] + phosphonatoenolpyruvate [cytosol] => galactitol 1-phosphate(2-) [cytosol] + pyruvate [cytosol]
   Genes: GAP

256. methylpshophonic acid abc transporter
   ATP(4-) [cytosol] + H2O [cytosol] + methylphosphonate(1-) [periplasm] => ADP(3-) [cytosol] + hydron [cytosol] + methylphosphonate(1-) [cytosol] + phosphate [cytosol]
   Genes: GAP

257. L-valine transport via ABC system (periplasm)
   ATP(4-) [cytosol] + H2O [cytosol] + L-valine zwitterion [periplasm] => ADP(3-) [cytosol] + hydron [cytosol] + phosphate [cytosol] + L-valine zwitterion [cytosol]
   Genes: LKEBDBAN_02859 and LKEBDBAN_02858 and LKEBDBAN_02864 and LKEBDBAN_02857 and LKEBDBAN_02856

258. L-valine transport out via proton antiport (periplasm)
   hydron [periplasm] + L-valine zwitterion [cytosol] => hydron [cytosol] + L-valine zwitterion [periplasm]
   Genes: (LKEBDBAN_02075 and LKEBDBAN_02074) or LKEBDBAN_03606

259. L-valine reversible transport via proton symport (periplasm)
   hydron [periplasm] + L-valine zwitterion [periplasm] => hydron [cytosol] + L-valine zwitterion [cytosol]
   Genes: LKEBDBAN_04237

260. L-alanine transport via ABC system (periplasm)
   L-alanine [periplasm] + ATP(4-) [cytosol] + H2O [cytosol] => ADP(3-) [cytosol] + L-alanine [cytosol] + hydron [cytosol] + phosphate [cytosol]
   Genes: LKEBDBAN_02856 and LKEBDBAN_02858 and LKEBDBAN_02857 and LKEBDBAN_02864 and LKEBDBAN_02859

261. L-alanine export via facilited diffusion
   L-alanine [cytosol] => L-alanine [periplasm]
   Genes: LKEBDBAN_02063

262. L-alanine transport in via sodium symport (periplasm)
   L-alanine [periplasm] + sodium(1+) [periplasm] => L-alanine [cytosol] + sodium(1+) [cytosol]
   Genes: LKEBDBAN_03857

263. L-alanine transport in via proton symport (periplasm)
   L-alanine [periplasm] + hydron [periplasm] => L-alanine [cytosol] + hydron [cytosol]
   Genes: LKEBDBAN_03679 or LKEBDBAN_03595

264. L-cysteine uptake via ABC system (periplasm), EC 3.6.3.21
   ATP(4-) [cytosol] + L-cysteine zwitterion [periplasm] + H2O [cytosol] => ADP(3-) [cytosol] + L-cysteine zwitterion [cytosol] + hydron [cytosol] + phosphate [cytosol]
   Genes: LKEBDBAN_01247 and LKEBDBAN_01249 and LKEBDBAN_01246

265. L-cysteine export via ABC system (cytoplasm to periplasm), EC 3.6.3.21
   ATP(4-) [cytosol] + L-cysteine zwitterion [cytosol] + H2O [cytosol] => ADP(3-) [cytosol] + L-cysteine zwitterion [periplasm] + hydron [cytosol] + phosphate [cytosol]
   Genes: LKEBDBAN_00244 and LKEBDBAN_00243

266. L-cysteine export via facilitated transport
   L-cysteine zwitterion [cytosol] => L-cysteine zwitterion [periplasm]
   Genes: LKEBDBAN_01932 or LKEBDBAN_00897

267. L-leucine transport via ABC system (periplasm)
   ATP(4-) [cytosol] + H2O [cytosol] + L-leucine zwitterion [periplasm] => ADP(3-) [cytosol] + hydron [cytosol] + L-leucine zwitterion [cytosol] + phosphate [cytosol]
   Genes: (LKEBDBAN_02857 and LKEBDBAN_02864 and LKEBDBAN_02859 and LKEBDBAN_02856 and LKEBDBAN_02858) or (LKEBDBAN_02860 and LKEBDBAN_02858 and LKEBDBAN_02857 and LKEBDBAN_02859 and LKEBDBAN_02856)

268. L-leucine transport out via proton antiport (periplasm)
   hydron [periplasm] + L-leucine zwitterion [cytosol] => hydron [cytosol] + L-leucine zwitterion [periplasm]
   Genes: LKEBDBAN_01125 or LKEBDBAN_03606

269. L-leucine reversible transport via proton symport (periplasm)
   hydron [periplasm] + L-leucine zwitterion [periplasm] => hydron [cytosol] + L-leucine zwitterion [cytosol]
   Genes: LKEBDBAN_04237

270. L-methionine transport via ABC system (periplasm)
   ATP(4-) [cytosol] + H2O [cytosol] + L-methionine [periplasm] => ADP(3-) [cytosol] + hydron [cytosol] + L-methionine [cytosol] + phosphate [cytosol]
   Genes: LKEBDBAN_04046 and LKEBDBAN_04045 and LKEBDBAN_04047

271. L-methionine tranport out via proton antiport (periplasm)
   hydron [periplasm] + L-methionine [cytosol] => hydron [cytosol] + L-methionine [periplasm]
   Genes: LKEBDBAN_01125 or LKEBDBAN_03606

272. L-serine via sodium symport (periplasm)
   sodium(1+) [periplasm] + L-serine [periplasm] => sodium(1+) [cytosol] + L-serine [cytosol]
   Genes: LKEBDBAN_02507

273. L-serine export via facilitated transport
   L-serine [cytosol] => L-serine [periplasm]
   Genes: LKEBDBAN_00897

274. L-serine reversible transport via proton symport (periplasm)
   hydron [periplasm] + L-serine [periplasm] => hydron [cytosol] + L-serine [cytosol]
   Genes: LKEBDBAN_02184 or LKEBDBAN_02536

275. L-isoleucine transport via ABC system (periplasm)
   ATP(4-) [cytosol] + H2O [cytosol] + L-isoleucine zwitterion [periplasm] => ADP(3-) [cytosol] + hydron [cytosol] + L-isoleucine zwitterion [cytosol] + phosphate [cytosol]
   Genes: LKEBDBAN_02858 and LKEBDBAN_02857 and LKEBDBAN_02864 and LKEBDBAN_02859 and LKEBDBAN_02856

276. L-isoleucine transport out via proton antiport (periplasm)
   hydron [periplasm] + L-isoleucine zwitterion [cytosol] => hydron [cytosol] + L-isoleucine zwitterion [periplasm]
   Genes: LKEBDBAN_03606

277. L-isoleucine reversible transport via proton symport (periplasm)
   hydron [periplasm] + L-isoleucine zwitterion [periplasm] => hydron [cytosol] + L-isoleucine zwitterion [cytosol]
   Genes: LKEBDBAN_04237

278. spermidine transport via ABC system (periplasm), EC 3.6.3.31
   ATP(4-) [cytosol] + H2O [cytosol] + spermidine(3+) [periplasm] => ADP(3-) [cytosol] + hydron [cytosol] + phosphate [cytosol] + spermidine(3+) [cytosol]
   Genes: (LKEBDBAN_00477 and LKEBDBAN_00479 and LKEBDBAN_00478 and LKEBDBAN_00480) or (LKEBDBAN_00792 and LKEBDBAN_00791 and LKEBDBAN_00790 and LKEBDBAN_00787)

279. spermidine transport out via proton antiport (periplasm)
   hydron [periplasm] + spermidine(3+) [cytosol] => hydron [cytosol] + spermidine(3+) [periplasm]
   Genes: LKEBDBAN_00930 and LKEBDBAN_00929

280. Reduced glutathione via ABC system (periplasm)
   ATP(4-) [cytosol] + glutathionate(1-) [periplasm] + H2O [cytosol] => ADP(3-) [cytosol] + glutathionate(1-) [cytosol] + hydron [cytosol] + phosphate [cytosol]
   Genes: LKEBDBAN_00131 and LKEBDBAN_00130 and LKEBDBAN_00129 and LKEBDBAN_00132

281. glutathione export via ABC system (cytoplasm to periplasm)
   ATP(4-) [cytosol] + glutathionate(1-) [cytosol] + H2O [cytosol] => ADP(3-) [cytosol] + glutathionate(1-) [periplasm] + hydron [cytosol] + phosphate [cytosol]
   Genes: LKEBDBAN_00243 and LKEBDBAN_00244

282. glycine transport in via sodium symport (periplasm)
   glycine [periplasm] + sodium(1+) [periplasm] => glycine [cytosol] + sodium(1+) [cytosol]
   Genes: LKEBDBAN_03857

283. glycine transport via facillitated diffusion
   glycine [cytosol] <=> glycine [periplasm]
   Genes: LKEBDBAN_03377

284. glycine transport in via proton symport (periplasm)
   glycine [periplasm] + hydron [periplasm] => glycine [cytosol] + hydron [cytosol]
   Genes: LKEBDBAN_01128 or LKEBDBAN_03679

285. Fructoselysine transport via proton symport (periplasm)
   fructosyllysine(1+) [periplasm] + hydron [periplasm] => fructosyllysine(1+) [cytosol] + hydron [cytosol]
   Genes: LKEBDBAN_02771

286. psicoselysine transport via proton symport (periplasm)
   hydron [periplasm] + psicosyllysine(1+) [periplasm] => hydron [cytosol] + psicosyllysine(1+) [cytosol]
   Genes: LKEBDBAN_02771

287. beta-alanine transport in via proton symport (periplasm)
   beta-alanine [periplasm] + hydron [periplasm] => beta-alanine [cytosol] + hydron [cytosol]
   Genes: LKEBDBAN_03679

288. D-alanine transport in via proton symport (periplasm)
   D-alanine [periplasm] + hydron [periplasm] => D-alanine [cytosol] + hydron [cytosol]
   Genes: LKEBDBAN_03679

289. L-galactonate transport via proton symport (periplasm)
   L-galactonate [periplasm] + hydron [periplasm] => L-galactonate [cytosol] + hydron [cytosol]
   Genes: LKEBDBAN_03802

290. thymine transport out via proton antiport (periplasm)
   hydron [periplasm] + thymine [cytosol] => hydron [cytosol] + thymine [periplasm]

291. ethanolamine transport in via proton symport
   ethanolaminium(1+) [periplasm] + hydron [periplasm] => ethanolaminium(1+) [cytosol] + hydron [cytosol]

292. L-alanyl-L-glutamate transport in via proton symport (periplasm)
   L-alanyl-L-glutamate(1-) [periplasm] + hydron [periplasm] => L-alanyl-L-glutamate(1-) [cytosol] + hydron [cytosol]
   Genes: LKEBDBAN_00966 or LKEBDBAN_02898 or LKEBDBAN_03595 or LKEBDBAN_00003

293. L-alanyl-D-glutamate transport in via proton symport (periplasm)
   L-alanyl-D-glutamate(1-) [periplasm] + hydron [periplasm] => L-alanyl-D-glutamate(1-) [cytosol] + hydron [cytosol]
   Genes: LKEBDBAN_00003 or LKEBDBAN_00966 or LKEBDBAN_02898 or LKEBDBAN_03595

294. Biotin transport via proton symport (periplasm)
   biotinate [periplasm] + hydron [periplasm] => biotinate [cytosol] + hydron [cytosol]

295. D-tartrate transport via proton symport (3 H) (periplasm)
   3 hydron [periplasm] + D-tartrate(2-) [periplasm] => 3 hydron [cytosol] + D-tartrate(2-) [cytosol]
   Genes: LKEBDBAN_03587

296. quorum signal AI-2 exporter
   (2R,4S)-2-methyltetrahydrofuran-2,3,3,4-tetrol [cytosol] => (2R,4S)-2-methyltetrahydrofuran-2,3,3,4-tetrol [periplasm]
   Genes: LKEBDBAN_00931

297. autoinducer-2 ABC transporter
   ATP(4-) [cytosol] + H2O [cytosol] + (2R,4S)-2-methyltetrahydrofuran-2,3,3,4-tetrol [periplasm] => ADP(3-) [cytosol] + hydron [cytosol] + (2R,4S)-2-methyltetrahydrofuran-2,3,3,4-tetrol [cytosol] + phosphate [cytosol]
   Genes: LKEBDBAN_00873 and LKEBDBAN_00870 and LKEBDBAN_00872 and LKEBDBAN_00871

298. cholate transport via proton antiport
   Cholate c [cytosol] + hydron [periplasm] => Cholate c [periplasm] + hydron [cytosol]
   Genes: LKEBDBAN_03782

299. 4-hydroxybenzoate transport out via antiporter
   4-hydroxybenzoate [cytosol] + hydron [periplasm] => 4-hydroxybenzoate [periplasm] + hydron [cytosol]
   Genes: LKEBDBAN_02654 and LKEBDBAN_02655

300. uric acid transporter
   hydron [periplasm] + 7H-purine-2,6,8-triol [periplasm] => hydron [cytosol] + 7H-purine-2,6,8-triol [cytosol]
   Genes: LKEBDBAN_02286

301. S-methylmethionine permease (periplasm)
   hydron [periplasm] + S-methyl-L-methionine [periplasm] => hydron [cytosol] + S-methyl-L-methionine [cytosol]
   Genes: GAP